Inorganic Ion Transport and Metabolism in Pseudomonas oryzihabitans
Subsystem of KBase model GCF_001518815.1, a genome-scale metabolic model of Pseudomonas oryzihabitans. It holds 13 reactions and 30 genes.
The model file names no subsystems; reactions are grouped by the subsystem or pathway that their identifiers have in BiGG, VMH, KEGG or MetaCyc, so a group may be only a fragment of its pathway.

1. nitrite transport in via proton symport, reversible (rxn05625_c0)
   H+ [extracellular space] + Nitrite [extracellular space] ⇌ H+ [cytosol] + Nitrite [cytosol]
   Genes: APT59_RS07795 and APT59_RS12385 and APT59_RS14150 and APT59_RS07780 and APT59_RS14435

2. Cadmium-translocating P-type ATPase (rxn05516_c0), EC 3.6.3.3, 3.6.3.46, 3.A.3.-.-
   H2O [cytosol] + ATP [cytosol] + Cd2+ [cytosol] → ADP [cytosol] + Phosphate [cytosol] + H+ [cytosol] + Cd2+ [extracellular space]
   Genes: APT59_RS04610

3. FMNH2-dependent monooxygenase (sulfoacetate) (rxn08471_c0)
   O2 + FMNH2 + Sulfoacetate → H2O + Glyoxalate + FMN + H+ + Sulfite  (cytosol)
   Genes: APT59_RS16845 and APT59_RS09490

4. phosphate-transporting ATPase (rxn05145_c0), EC 3.6.3.27, 3.A.1.7.-, 7.3.2.1
   H2O [cytosol] + ATP [cytosol] + Phosphate [extracellular space] ⇌ ADP [cytosol] + 2 Phosphate [cytosol] + H+ [cytosol]
   Genes: APT59_RS21285 and APT59_RS18240 and APT59_RS18235 and APT59_RS21300 and APT59_RS21295 and APT59_RS21290 and APT59_RS18245 and APT59_RS18230

5. zinc transport via ABC system (rxn05150_c0), EC 3.A.1.15.-, 7.2.2.s
   H2O [cytosol] + ATP [cytosol] + Zn2+ [extracellular space] → ADP [cytosol] + Phosphate [cytosol] + Zn2+ [cytosol] + H+ [cytosol]
   Genes: APT59_RS11640 and APT59_RS01225 and APT59_RS11645 and APT59_RS11650 and APT59_RS01230 and APT59_RS01240

6. K(+)-importing ATPase (rxn10168_c0), EC 3.6.3.10, 3.6.3.12, 7.2.2.d
   H2O [cytosol] + ATP [cytosol] + K+ [extracellular space] → ADP [cytosol] + Phosphate [cytosol] + H+ [cytosol] + K+ [cytosol]
   Genes: APT59_RS11825 or APT59_RS11820 or APT59_RS11830

7. FMN-dependent monooxygenase (taurine) (rxn05737_c0), EC 1.14.14.5
   O2 + Taurine + FMNH2 → H2O + FMN + H+ + Sulfite + Aminoacetaldehyde  (cytosol)
   Genes: APT59_RS16845 and APT59_RS09490

8. sulfate-transporting ATPase (rxn05153_c0), EC 3.6.3.25
   H2O [cytosol] + ATP [cytosol] + Sulfate [extracellular space] → ADP [cytosol] + Phosphate [cytosol] + Sulfate [cytosol] + H+ [cytosol]
   Genes: APT59_RS18125 and APT59_RS18130 and APT59_RS18115 and APT59_RS09195 and APT59_RS18120

9. ATP phosphohydrolase (ferric-ion-transporting) (rxn05195_c0), EC 3.6.3.30, 7.2.2.e
   H2O [cytosol] + ATP [cytosol] + fe3 [extracellular space] → ADP [cytosol] + Phosphate [cytosol] + H+ [cytosol] + fe3 [cytosol]

10. Mercury (Hg+2) ABC transporter (rxn10343_c0)
   H2O [cytosol] + ATP [cytosol] + Hg2+ [cytosol] → ADP [cytosol] + Phosphate [cytosol] + H+ [cytosol] + Hg2+ [extracellular space]
   Genes: APT59_RS04610

11. FMNH2-dependent monooxygenase (ethanesulfonate) (rxn08469_c0)
   O2 + FMNH2 + ethanesulfonate → H2O + FMN + H+ + Acetaldehyde + Sulfite  (cytosol)
   Genes: APT59_RS16845 and APT59_RS09490

12. thiosulfate transport via ABC system (rxn05176_c0), EC 3.6.3.25, 7.3.2.d
   H2O [cytosol] + ATP [cytosol] + H2S2O3 [extracellular space] → ADP [cytosol] + Phosphate [cytosol] + H+ [cytosol] + H2S2O3 [cytosol]
   Genes: (APT59_RS18115 and APT59_RS09195) or APT59_RS18130

13. FMNH2-dependent monooxygenase (rxn08467_c0), EC 1.14.14.5
   O2 + FMNH2 + Isethionate → H2O + FMN + H+ + Sulfite + Glycolaldehyde  (cytosol)
   Genes: APT59_RS16845 and APT59_RS09490